AGORA2 Escherichia coli P0304816 1, a genome-scale metabolic model of Escherichia coli P0304816 1: subsystems with one or two reactions

- 3-hydroxypropanoyl-CoA(4-) <=> Water + acryloyl-CoA(4-) in the cytosol. 3-Hydroxypropionyl-CoA hydro-lyase, encoded by ECP03048161_RS10485 or ECP03048161_RS02565.
Subsystem: Carbon fixation pathways in prokaryotes

- Coenzyme A + 3-Oxoadipyl-CoA => Acetyl-CoA + Succinyl-CoA in the cytosol. 3-oxoadipyl-CoA thiolase (EC 2.3.1.174), no gene assigned.
Subsystem: Benzoate degradation

- 4-nitrophenyl phosphate(2-) + Water => proton + hydrogenphosphate + 4-Hydroxynitrobenzene, p-Nitrophenol in the cytosol. 4-Nitrophenyl phosphate phosphohydrolase (EC 3.1.3.1, 3.1.3.2, 3.1.3.41), encoded by ECP03048161_RS22175.
- Benzamide + Water => benzoate + Ammonium in the cytosol. Acylamide aminohydrolase (EC 3.5.1.4), encoded by ECP03048161_RS22945.
Subsystem: Aminobenzoate degradation

- 4-Aminobutanal + Water + Nicotinamide adenine dinucleotide => 4-Aminobutanoate + 2 proton + Nicotinamide adenine dinucleotide - reduced in the cytosol. Aminobutyraldehyde Dehydrogenase (EC 1.2.1.-, 1.2.1.19, 1.2.1.3), encoded by ECP03048161_RS16500.
- L-aspartate + proton => beta-alanine + Carbon dioxide in the cytosol. Aspartate 1-Decarboxylase (EC 4.1.1.11, 4.1.1.15), encoded by 1116177.3.2732.peg.
Subsystem: Beta-alanine metabolism

- Benzamide [extracellular space] <=> Benzamide [periplasm]. Benzamide diffusion extracellular to periplasm, no gene assigned.
Subsystem: Transport, extracellular

- Water + Isochorismate => 2,3-Dihydro-2,3-dihydroxybenzoate + Pyruvate in the cytosol. isochorismatase (EC 3.3.2.1), encoded by ECP03048161_RS21250.
- 2,3-Dihydro-2,3-dihydroxybenzoate + Nicotinamide adenine dinucleotide <=> 2,3-Dihydroxybenzoate + proton + Nicotinamide adenine dinucleotide - reduced in the cytosol. 2,3-dihydro-2,3-dihydroxybenzoate dehydrogenase (EC 1.3.1.28), encoded by ECP03048161_RS21245.
Subsystem: Biosynthesis of siderophore group nonribosomal peptides

- dTTP + D-Glucose 1-phosphate + proton => dTDP-glucose(2-) + Diphosphate in the cytosol. Glucose-1-Phosphate Thymidylyltransferase (EC 2.7.7.24), encoded by ECP03048161_RS11885 or ECP03048161_RS22270 or ECP03048161_RS02865.
- dTDP-glucose(2-) => dTDP-4-dehydro-6-deoxy-alpha-D-glucose(2-) + Water in the cytosol. DTDPglucose 4, 6-Dehydratase (EC 4.2.1.46), encoded by ECP03048161_RS11875 or ECP03048161_RS02870.
Subsystem: Nucleotide sugar metabolism

- Water + Lactulose => D-Fructose + D-Galactose in the cytosol. B-galactosidase (Lactulose), encoded by 1116177.3.4044_12.peg or 1116177.3.547_12.peg.
Subsystem: Heparan sulfate degradation

- L-Glutamyl-tRNA(Glu) + proton + Nicotinamide adenine dinucleotide phosphate - reduced => L-Glutamate 1-semialdehyde + Nicotinamide adenine dinucleotide phosphate + tRNA (Glu) in the cytosol. glutamyl-tRNA reductase (EC 1.2.1.70), encoded by ECP03048161_RS17790.
- ATP + L-glutamate + tRNA (Glu) => AMP + L-Glutamyl-tRNA(Glu) + Diphosphate in the cytosol. Glutamyl-tRNA synthetase (EC 6.1.1.17), encoded by ECP03048161_RS10265.
Subsystem: tRNA Charging

- Carbon dioxide + Water <=> proton + Bicarbonate in the cytosol. Carboxylic Acid Dissociation (EC 4.2.1.1), encoded by ECP03048161_RS12400 or ECP03048161_RS22365.
Subsystem: Miscellaneous

- Isopentenyl diphosphate <=> Dimethylallyl diphosphate in the cytosol. Isopentenyl-Diphosphate D-Isomerase (EC 5.3.3.2), encoded by ECP03048161_RS07355.
Subsystem: Squalene and cholesterol synthesis

- Water + Diphosphate => proton + 2 hydrogenphosphate in the cytosol. Inorganic Diphosphatase (EC 3.6.1.1), encoded by ECP03048161_RS00595.
Subsystem: Oxidative phosphorylation

- ATP + Water + Selenide => AMP + hydrogenphosphate + Selenophosphate in the cytosol. Selenophosphate Synthase (EC 2.7.9.3), encoded by ECP03048161_RS14750.
Subsystem: Selenoamino acid metabolism

- Naphthyl-2-methyl-succinic acid + Succinyl-CoA <=> Naphthyl-2-methyl-succinyl-CoA + Succinate in the cytosol. Acetyl-CoA:acetoacetyl-CoA transferase, alpha subunit (EC 2.8.3.8) (EC 2.8.3.-), encoded by ECP03048161_RS15100 and ECP03048161_RS15100.
Subsystem: Naphthalene degradation